C_beijerinckii_791 (DriesClose/Validation-PaRMMoSaHN): NAD phosphorylation and transhydrogenation
Organism: an organism or community that the file does not name
6 reactions and 1 gene.

- ATP + NAD => H+ + ADP + NADP in the cytosol. ATP:NAD+ 2'-phosphotransferase (EC 2.7.1.23), encoded by HFBJIN_08805. KEGG R00104; MetaNetX MNXR101882.
- NAD + GTP => H+ + NADP + GDP in the cytosol. NAD kinase (GTP) (EC 2.7.1.23), encoded by HFBJIN_08805.
- NAD + dATP => H+ + NADP + dADP in the cytosol. NAD kinase (dATP) (EC 2.7.1.23), encoded by HFBJIN_08805.
- NAD + dGTP => H+ + NADP + dGDP in the cytosol. NAD kinase (dGTP) (EC 2.7.1.23), encoded by HFBJIN_08805.
- NAD + dCTP => H+ + NADP + dCDP in the cytosol. NAD kinase (dCTP) (EC 2.7.1.23), encoded by HFBJIN_08805.
- NAD + TTP => H+ + NADP + dTDP in the cytosol. NAD kinase (dTTP) (EC 2.7.1.23), encoded by HFBJIN_08805.